One subsystem of mxh2_transposed_filled_constrained (YahyaFarooqi/AntiGEM), a genome-scale metabolic model of Bacillus subtilis subsp. subtilis str. 168: 3 reactions and 4 genes.
The model file names no subsystems; reactions are grouped by the subsystem or pathway that their identifiers have in BiGG, VMH, KEGG or MetaCyc, so a group may be only a fragment of its pathway.

1. 2-oxoisovalerate dehydrogenase (acylating; 4-methyl-2-oxopentaoate), EC 1.2.1.25
   4-Methyl-2-oxopentanoate + CoA + NAD+ -> CO2 + Isovaleryl-CoA + NADH  (cytosol)
   Genes: bkdAA and bkdAB and bkdB and lpdV Closed in the default model.

2. 2-oxoisovalerate dehydrogenase (acylating; 3-methyl-2-oxobutanoate), EC 1.2.1.25
   CO2 + Isobutyryl-CoA + NADH -> 3-Methyl-2-oxobutanoate + CoA + NAD+  (cytosol)
   Genes: bkdAA and bkdAB and bkdB and lpdV

3. 2-oxoisovalerate dehydrogenase (acylating; 3-methyl-2-oxopentanoate), EC 1.2.1.25
   (S)-3-Methyl-2-oxopentanoate + CoA + NAD+ -> 2-Methylbutanoyl-CoA + CO2 + NADH  (cytosol)
   Genes: bkdAA and bkdAB and bkdB and lpdV Closed in the default model.

Genes: bkdAA, bkdAB, bkdB, lpdV

Subsystem: Valine, leucine and isoleucine degradation